Thiamine metabolism in Listeria monocytogenes SLCC2378
Subsystem of Path2Models BMID000000142177, a genome-scale metabolic model of Listeria monocytogenes SLCC2378. It holds 11 reactions and 11 genes.
The model assigns no subsystems; reactions are grouped by the KEGG pathway of their KEGG reaction, so a group may be only a fragment of its pathway. Arrows are two-way because the pipeline did not curate directions.

1. ATP:thiamine-diphosphate phosphotransferase, EC 2.7.4.15, 2.7.6.2
   Thiamin triphosphate + ADP ⇌ ATP + Thiamine diphosphate  (intracellular)
   Genes: LMOSLCC2378_1840

2. ATP:thiamine diphosphotransferase, EC 2.7.6.2
   H(+) + AMP + Thiamine diphosphate ⇌ ATP + Thiamine  (intracellular)
   Genes: LMOSLCC2378_1840

3. Thiamin hydrolase, EC 3.5.99.2
   H2O + Thiamine ⇌ H(+) + 4-amino-5-hydroxymethyl-2-methylpyrimidine + 5-(2-hydroxyethyl)-4-methylthiazole  (intracellular)
   Genes: LMOSLCC2378_0332

4. ATP:4-amino-5-hydroxymethyl-2-methylpyrimidine 5-phosphotransferase, EC 2.7.1.49
   H(+) + ADP + 4-amino-2-methyl-5-phosphonatomethylpyrimidine(2-) ⇌ ATP + 4-amino-5-hydroxymethyl-2-methylpyrimidine  (intracellular)
   Genes: LMOSLCC2378_0334

5. ATP:4-methyl-5-(2-hydroxyethyl)-thiazole 2-phosphotransferase, EC 2.7.1.50
   H(+) + ADP + 4-methyl-5-(2-phosphonatooxyethyl)thiazole(2-) ⇌ ATP + 5-(2-hydroxyethyl)-4-methylthiazole  (intracellular)
   Genes: LMOSLCC2378_0333

6. Thiamin-triphosphate phosphohydrolase, EC 3.6.1.28
   Thiamin triphosphate + H2O ⇌ H(+) + Thiamine diphosphate + phosphate  (intracellular)
   Genes: LMOSLCC2378_1840

7. L-cysteine:[ThiI] sulfurtransferase, EC 2.8.1.7
   L-cysteine zwitterion + [Enzyme]-cysteine ⇌ L-alanine zwitterion + [Enzyme]-S-sulfanylcysteine  (intracellular)
   Genes: LMOSLCC2378_1529 or LMOSLCC2378_1611 or LMOSLCC2378_2038 or LMOSLCC2378_2415

8. R07461
   [Enzyme]-S-sulfanylcysteine + C15813 ⇌ C15814  (intracellular)
   Genes: LMOSLCC2378_1610

9. ATP:4-amino-2-methyl-5-phosphomethylpyrimidine phosphotransferase, EC 2.7.4.7
   2-Methyl-4-amino-5-hydroxymethylpyrimidine diphosphate + ADP ⇌ ATP + 4-amino-2-methyl-5-phosphonatomethylpyrimidine(2-)  (intracellular)
   Genes: LMOSLCC2378_0334

10. 2-methyl-4-amino-5-hydroxymethylpyrimidine-diphosphate:4-methyl-5-(2-phosphoethyl)-thiazole 2-methyl-4-aminopyridine-5-methenyltransferase, EC 2.5.1.3
   H(+) + 2-Methyl-4-amino-5-hydroxymethylpyrimidine diphosphate + 4-methyl-5-(2-phosphonatooxyethyl)thiazole(2-) ⇌ diphosphate(3-) + thiamine(1+) monophosphate(2-)  (intracellular)
   Genes: LMOSLCC2378_0335

11. 1-Deoxy-D-xylulose-5-phosphate pyruvate-lyase (carboxylating), EC 2.2.1.7
   H(+) + pyruvate + D-glyceraldehyde 3-phosphate ⇌ CO(2) + 1-deoxy-D-xylulose 5-phosphate(2-)  (intracellular)
   Genes: LMOSLCC2378_1378